SRR9206305.asm1 (Gibbons-Lab/2021_microbiome_course_data): Polyprenyl Metabolism
Organism: an organism or community that the file does not name
8 reactions and 4 genes.
The model file names no subsystems; reactions are grouped by the subsystem or pathway that their identifiers have in BiGG, VMH, KEGG or MetaCyc, so a group may be only a fragment of its pathway.

- 2-C-methyl-D-erythritol 2,4-cyclodiphosphate + 2 Reduced ferredoxin -> 2 Oxidized ferredoxin + H2O + Hmbpp c in the cytosol. HMEDS, encoded by k141_263_24.
- 2 H+ + Hmbpp c + NADH -> H2O + Isopentenyl diphosphate + NAD+ in the cytosol. HMEDR, encoded by k141_119_2.
- Farnesyl diphosphate + 7 Isopentenyl diphosphate -> (E,E,E,E,E,E,E,Z,Z) Decaprenyl diphosphate + 7 Diphosphate in the cytosol. DCPDPS, no gene assigned. MetaNetX MNXR97190.
- (E,E,E,E,E,E,E,Z,Z) Decaprenyl diphosphate + Isopentenyl diphosphate + H+ -> Diphosphate + Undecaprenyl diphosphate in the cytosol. UDPDPS2, encoded by k141_130_16. MetaNetX MNXR105053.
- Farnesyl diphosphate + 7 Isopentenyl diphosphate -> All trans Decaprenyl diphosphate + 7 Diphosphate in the cytosol. Decaprenyl synthase (EC 2.5.1.91), encoded by k141_130_16 or k141_75_15. Rhea 27802, 27803; KEGG R09249; MetaNetX MNXR97778.
- All trans Decaprenyl diphosphate + Isopentenyl diphosphate + H+ -> Diphosphate + Undecaprenyl diphosphate in the cytosol. Undecaprenyl-diphosphate synthase, encoded by k141_130_16. MetaNetX MNXR105052.
- Geranylgeranyl diphosphate + 7 Isopentenyl diphosphate + H+ -> 7 Diphosphate + Undecaprenyl diphosphate in the cytosol. IPDPUDCT, encoded by k141_130_16.
- 2-C-methyl-D-erythritol 2,4-cyclodiphosphate + H+ -> 1-hydroxy-2-methyl-2-(E)-butenyl 4-diphosphate + H2O in the cytosol. 2C-methyl-D-erythritol 2,4 cyclodiphosphate dehydratase, encoded by k141_263_24. MetaNetX MNXR101447.

Genes: k141_130_16, k141_75_15, k141_119_2, k141_263_24